Transport, extracellular in an organism or community that the file does not name
Subsystem of SRR9222513.asm1 (Gibbons-Lab/2021_microbiome_course_data), a genome-scale metabolic model of an organism or community that the file does not name. It holds 45 reactions and 27 genes.
The model file names no subsystems; reactions are grouped by the subsystem or pathway that their identifiers have in BiGG, VMH, KEGG or MetaCyc, so a group may be only a fragment of its pathway.

1. L arabinitol transport via passive diffusion
   L Arabinitol [extracellular space] <-> L Arabinitol [cytosol]

2. Acetaldehyde reversible transport
   Acetaldehyde [extracellular space] <-> Acetaldehyde [cytosol]
   Genes: none (spontaneous)

3. N-acetyl-D-mannosamine transport via PTS
   N-Acetyl-D-mannosamine [extracellular space] + Phosphoenolpyruvate [cytosol] -> N-Acetyl-D-mannosamine 6-phosphate [cytosol] + Pyruvate [cytosol]
   Genes: k141_14_62

4. 2 oxoglutarate reversible transport via symport
   2-Oxoglutarate [extracellular space] + H+ [extracellular space] -> 2-Oxoglutarate [cytosol] + H+ [cytosol]
   Genes: k141_50_2

5. L alanine reversible transport via proton symport
   L-Alanine [extracellular space] + H+ [extracellular space] -> L-Alanine [cytosol] + H+ [cytosol]
   Genes: k141_49_42 or k141_72_25

6. Alanine-Sodium symporter
   L-Alanine [extracellular space] + Sodium [extracellular space] -> L-Alanine [cytosol] + Sodium [cytosol]
   Genes: k141_145_8 or k141_149_59 or k141_150_75 or k141_49_42 or k141_72_25

7. ARGtiDF
   L-Arginine [extracellular space] <-> L-Arginine [cytosol]
   Genes: k141_149_59 or k141_150_75

8. L-asparagine transport in via sodium symport
   L-Asparagine [extracellular space] + Sodium [extracellular space] -> L-Asparagine [cytosol] + Sodium [cytosol]
   Genes: k141_145_8

9. CO2 transporter via diffusion
   CO2 [extracellular space] <-> CO2 [cytosol]
   Genes: none (spontaneous)

10. Deoxyribose transport via ABC system
   ATP [cytosol] + Deoxyribose [extracellular space] + H2O [cytosol] -> ADP [cytosol] + Deoxyribose [cytosol] + H+ [cytosol] + Phosphate [cytosol]
   Genes: k141_177_8

11. Iron  II  transport
   Fe2+ [extracellular space] -> Fe2+ [cytosol]
   Genes: k141_77_4

12. Formate transport via diffusion
   Formate [cytosol] -> Formate [extracellular space]
   Genes: k141_186_15

13. Fructose transport via PEP:Pyr PTS (f6p generating)
   D-Fructose [extracellular space] + Phosphoenolpyruvate [cytosol] -> D-Fructose 6-phosphate [cytosol] + Pyruvate [cytosol]
   Genes: k141_125_99

14. Fumarate transport via proton symport (2 H)
   Fumarate [extracellular space] + 2 H+ [extracellular space] -> Fumarate [cytosol] + 2 H+ [cytosol]
   Genes: k141_114_5

15. Glycoaldehydye reversible transport
   Glycolaldehyde [extracellular space] <-> Glycolaldehyde [cytosol]

16. D-glucose transport in via proton symport
   D-Glucose [extracellular space] + H+ [extracellular space] -> D-Glucose [cytosol] + H+ [cytosol]
   Genes: k141_150_41

17. Glycine reversible transport via proton symport
   Glycine [extracellular space] + H+ [extracellular space] -> Glycine [cytosol] + H+ [cytosol]
   Genes: k141_49_42

18. Glycine transport via sodium symport
   Glycine [extracellular space] + Sodium [extracellular space] -> Glycine [cytosol] + Sodium [cytosol]
   Genes: k141_145_8 or k141_72_25

19. Guanine transport
   Guanine [extracellular space] <-> Guanine [cytosol]
   Genes: k141_148_38

20. Guanine reversible transport via proton symport
   Guanine [extracellular space] + H+ [extracellular space] -> Guanine [cytosol] + H+ [cytosol]
   Genes: k141_20_6

21. H2O transport via diffusion
   H2O [extracellular space] <-> H2O [cytosol]
   Genes: k141_150_41 (can also be spontaneous)

22. Hypoxanthine reversible transport via proton symport
   H+ [extracellular space] + Hypoxanthine [extracellular space] -> H+ [cytosol] + Hypoxanthine [cytosol]
   Genes: k141_20_6

23. Potassium reversible transport  via proton symport
   H+ [extracellular space] + Potassium [extracellular space] -> H+ [cytosol] + Potassium [cytosol]
   Genes: k141_17_2

24. LYStiDF
   L-Lysine [extracellular space] <-> L-Lysine [cytosol]
   Genes: k141_149_59 or k141_150_75

25. L lactate reversible transport via proton symport
   H+ [extracellular space] + L-Lactate [extracellular space] -> H+ [cytosol] + L-Lactate [cytosol]
   Genes: k141_125_84

26. Malate transport via proton symport (2 H)
   2 H+ [extracellular space] + L-Malate [extracellular space] -> 2 H+ [cytosol] + L-Malate [cytosol]
   Genes: k141_114_5

27. Sodium transport (uniport)
   Sodium [extracellular space] -> Sodium [cytosol]
   Genes: k141_150_41

28. Sodium proton antiporter  HNA is 11
   H+ [extracellular space] + Sodium [cytosol] -> H+ [cytosol] + Sodium [extracellular space]
   Genes: k141_238_19 or k141_51_12 or k141_51_13 or k141_94_5

29. Ammonia reversible transport
   Ammonium [extracellular space] <-> Ammonium [cytosol]
   Genes: k141_126_9

30. NO transport (diffusion)
   Nitric oxide [extracellular space] <-> Nitric oxide [cytosol]

31. Octadecenoate  n C181  transport in via uniport
   Octadecenoate (n-C18:1) [extracellular space] <-> Octadecenoate (n-C18:1) [cytosol]

32. Phenylacetaldehyde transport  extracellular
   Phenylacetaldehyde [cytosol] <-> Phenylacetaldehyde [extracellular space]

33. Heme transport
   Protoheme [extracellular space] <-> Protoheme [cytosol]

34. Phosphate reversible transport via symport
   H+ [extracellular space] + Phosphate [extracellular space] -> H+ [cytosol] + Phosphate [cytosol]
   Genes: k141_150_19

35. L proline reversible transport via proton symport
   H+ [extracellular space] + L-Proline [extracellular space] -> H+ [cytosol] + L-Proline [cytosol]
   Genes: k141_129_4 or k141_150_41 or k141_206_46

36. Na+/Proline-L symporter
   Sodium [extracellular space] + L-Proline [extracellular space] -> Sodium [cytosol] + L-Proline [cytosol]
   Genes: k141_150_41

37. Pyridoxine transport via diffusion
   Pyridoxine [extracellular space] <-> Pyridoxine [cytosol]

38. Spermidine transport in via proton antiport
   H+ [extracellular space] + Spermidine [cytosol] -> H+ [cytosol] + Spermidine [extracellular space]

39. Succinate transport via proton symport
   H+ [extracellular space] + Succinate [extracellular space] -> H+ [cytosol] + Succinate [cytosol]
   Genes: k141_104_12 or k141_114_5 or k141_50_2

40. Thymine reversible transport via facilated diffusion
   Thymine [extracellular space] <-> Thymine [cytosol]
   Genes: k141_148_38

41. Uracil transport via facilated diffusion
   Uracil [extracellular space] <-> Uracil [cytosol]
   Genes: k141_125_103 or k141_148_38

42. Urea transport via facilitate diffusion
   Urea [extracellular space] <-> Urea [cytosol]
   Genes: k141_150_41

43. D xylose reversible transport
   D-Xylose [extracellular space] <-> D-Xylose [cytosol]

44. Ornithine transport via diffusion
   Ornithine [extracellular space] <-> Ornithine [cytosol]
   Genes: k141_149_59 or k141_150_75

45. Putrescine/ornithine antiporter
   Ornithine [cytosol] + Putrescine [extracellular space] <-> Ornithine [extracellular space] + Putrescine [cytosol]

Genes: k141_14_62, k141_50_2, k141_49_42, k141_72_25, k141_145_8, k141_149_59, k141_150_75, k141_177_8, k141_77_4, k141_186_15, k141_125_99, k141_114_5, k141_150_41, k141_148_38, k141_20_6, k141_17_2, k141_125_84, k141_238_19, k141_51_12, k141_51_13, k141_94_5, k141_126_9, k141_150_19, k141_129_4, k141_206_46, k141_104_12, k141_125_103